glycerol-3-phosphate to hydrogen peroxide electron transport in an organism or community that the file does not name
Subsystem of filtered-Reactions.tbl (DriesClose/Validation-PaRMMoSaHN), a genome-scale metabolic model of an organism or community that the file does not name. It holds 7 reactions and 1 gene.

1. glycerol-3-phosphate dehydrogenase (menaquinone 7), EC 1.1.5.3
   Glycerol-3-phosphate + Menaquinone 7 -> Glycerone-phosphate + mql7  (cytosol)
   Genes: MAHDIM_07115

2. sn-glycerol 3-phosphate:ubiquinone-8 oxidoreductase, EC 1.1.5.3
   Glycerol-3-phosphate + Ubiquinone-8 -> Glycerone-phosphate + Ubiquinol-8  (cytosol)
   Genes: MAHDIM_07115

3. glycerol-3-phosphate dehydrogenase (menaquinone-8), EC 1.1.5.3
   Glycerol-3-phosphate + Menaquinone 8 -> Glycerone-phosphate + Menaquinol 8  (cytosol)
   Genes: MAHDIM_07115

4. anaerobic glycerol-3-phosphate dehydrogenase, EC 1.1.5.3
   Glycerol-3-phosphate + 2-Demethylmenaquinone 8 -> Glycerone-phosphate + 2-Demethylmenaquinol 8  (cytosol)
   Genes: MAHDIM_07115

5. glycerol-3-phosphate dehydrogenase (methylmenaquinone 7), EC 1.1.5.3
   Glycerol-3-phosphate + methylmenaquinone 7 -> Glycerone-phosphate + methymenaquinol 7  (cytosol)
   Genes: MAHDIM_07115

6. sn-glycerol 3-phosphate:ubiquinone oxidoreductase, EC 1.1.5.3
   Glycerol-3-phosphate + Q -> Glycerone-phosphate + QH2  (cytosol)
   Genes: MAHDIM_07115

7. sn-glycerol 3-phosphate:quinone oxidoreductase, EC 1.1.5.3
   Glycerol-3-phosphate + Chinone -> Glycerone-phosphate + Quinol  (cytosol)
   Genes: MAHDIM_07115